Cardiolipin Biosynthesis CL(18:2(9Z,12Z)/20:5(5Z,8Z,11Z,14Z,17Z)/18:2(9Z,12Z)/22:6(4Z,7Z,10Z,13Z,16Z,19Z)) (SMP0658436)

Organism: Rattus norvegicus
Category: Metabolite Pathway / Metabolic

Summary
Cardiolipin (CL) is an important component of the inner mitochondrial membrane where it constitutes about 20% of the total lipid composition. It is essential for the optimal function of numerous enzymes that are involved in mitochondrial energy metabolism (Wikipedia). Cardiolipin biosynthesis occurs mainly in the mitochondria, but there also exists an alternative synthesis route for CDP-diacylglycerol that takes place in the endoplasmic reticulum. This second route may supplement this pathway. All membrane-localized enzymes are coloured dark green in the image. First, dihydroxyacetone phosphate (or glycerone phosphate) from glycolysis is used by the cytosolic enzyme glycerol-3-phosphate dehydrogenase [NAD(+)] to synthesize sn-glycerol 3-phosphate. Second, the mitochondrial outer membrane enzyme glycerol-3-phosphate acyltransferase esterifies an acyl-group to the sn-1 position of sn-glycerol 3-phosphate to form 1-acyl-sn-glycerol 3-phosphate (lysophosphatidic acid or LPA). Third, the enzyme 1-acyl-sn-glycerol-3-phosphate acyltransferase converts LPA into phosphatidic acid (PA or 1,2-diacyl-sn-glycerol 3-phosphate) by esterifying an acyl-group to the sn-2 position of the glycerol backbone. PA is then transferred to the inner mitochondrial membrane to continue cardiolipin synthesis. Fourth, magnesium-dependent phosphatidate cytidylyltransferase catalyzes the conversion of PA into CDP-diacylglycerol. Fifth, CDP-diacylglycerol--glycerol-3-phosphate 3-phosphatidyltransferase synthesizes phosphatidylglycerophosphate (PGP). Sixth, phosphatidylglycerophosphatase and protein-tyrosine phosphatase dephosphorylates PGP to form phosphatidylglycerol (PG). Last, cardiolipin synthase catalyzes the synthesis of cardiolipin by transferring a phosphatidyl group from a second CDP-diacylglycerol to PG. It requires a divalent metal cation cofactor.

References
PMID 15057822, PMID 22673903, PMID 15489334, PMID 15632090